One subsystem of AGORA2 Rhodococcus erythropolis XP, a genome-scale metabolic model of Rhodococcus erythropolis XP, version 2.01: 4 reactions and 3 genes.

1. nitric oxide dioxygenase, EC 1.14.12.17
   Nicotinamide adenine dinucleotide - reduced + 2 Nitric oxide + 2 O2 => proton + Nicotinamide adenine dinucleotide + 2 Nitrate  (cytosol)
   Genes: 1078016.3.1799_87.peg or 1078016.3.6409_87.peg

2. nitrate reductase NADH, EC 1.7.1.1
   proton + Nicotinamide adenine dinucleotide - reduced + Nitrate => Water + Nicotinamide adenine dinucleotide + Nitrite  (cytosol)
   Genes: 1078016.3.4045_37.peg

3. nitrate reductase NADPH, EC 1.7.1.3
   proton + Nicotinamide adenine dinucleotide phosphate - reduced + Nitrate => Water + Nicotinamide adenine dinucleotide phosphate + Nitrite  (cytosol)
   Genes: 1078016.3.4045_37.peg

4. nitric oxide dioxygenase, EC 1.14.12.17
   Nicotinamide adenine dinucleotide phosphate - reduced + 2 Nitric oxide + 2 O2 => proton + Nicotinamide adenine dinucleotide phosphate + 2 Nitrate  (cytosol)
   Genes: 1078016.3.1799_87.peg or 1078016.3.6409_87.peg

Genes: 1078016.3.1799_87.peg, 1078016.3.6409_87.peg, 1078016.3.4045_37.peg

Subsystem: Nitrogen metabolism